A KEGG organism pathway
Organism: Priestia megaterium DSM 319 (Prokaryotes > Bacteria > Bacilli > Priestia)
The steps and any description are KEGG's general ones. This genome's genes are matched to them by orthology.

Reaction sequence 1
1. Cob(II)yrinate a,c diamide => Adenosyl cobyrinate a,c diamide. 2 ATP + 2 Cob(II)yrinate a,c diamide + [Reduced NADPH---hemoprotein reductase] <=> 2 Triphosphate + 2 Adenosyl cobyrinate a,c diamide + [Oxidized NADPH---hemoprotein reductase] (R12184, EC 2.5.1.17). Catalysed by cob(I)alamin adenosyltransferase: BMD_1957; cob(I)alamin adenosyltransferase: btuR (BMD_2594).
2. Adenosyl cobyrinate a,c diamide => Adenosyl cobyrinate hexaamide. Adenosyl cobyrinate a,c diamide + 4 L-Glutamine + 4 ATP + 4 H2O <=> Adenosyl cobyrinate hexaamide + 4 L-Glutamate + 4 Orthophosphate + 4 ADP (R05225, EC 6.3.5.10). Catalysed by adenosylcobyric acid synthase: cbiP (BMD_2964).
3. Adenosyl cobyrinate hexaamide => Adenosyl cobinamide. ATP + Adenosyl cobyrinate hexaamide + (R)-1-Aminopropan-2-ol <=> ADP + Orthophosphate + Adenosyl cobinamide (R07302, EC 6.3.1.10). Catalysed by adenosylcobinamide-phosphate synthase: cbiB (BMD_1951).
4. Adenosyl cobinamide => Adenosyl cobinamide phosphate. Adenosyl cobinamide + ATP <=> Adenosyl cobinamide phosphate + ADP (R05221, EC 2.7.1.156). Catalysed by adenosylcobinamide kinase / adenosylcobinamide-phosphate guanylyltransferase: cobU (BMD_1953), BMD_1956. Alternatively: Adenosyl cobinamide + GTP <=> Adenosyl cobinamide phosphate + GDP (R06558, EC 2.7.1.156). Catalysed by adenosylcobinamide kinase / adenosylcobinamide-phosphate guanylyltransferase: cobU, BMD_1956.
Alternative to steps 3-4: Adenosyl cobyrinate hexaamide => Adenosyl cobinamide phosphate. Adenosyl cobyrinate hexaamide + D-1-Aminopropan-2-ol O-phosphate + ATP <=> Adenosyl cobinamide phosphate + ADP + Orthophosphate (R06529, EC 6.3.1.10). Catalysed by adenosylcobinamide-phosphate synthase: cbiB.
5. Adenosyl cobinamide phosphate => Adenosine-GDP-cobinamide. Adenosyl cobinamide phosphate + GTP <=> Adenosine-GDP-cobinamide + Diphosphate (R05222, EC 2.7.7.62). Catalysed by adenosylcobinamide kinase / adenosylcobinamide-phosphate guanylyltransferase: cobU, BMD_1956.
6. New starting compound: Dimethylbenzimidazole => N1-(5-Phospho-alpha-D-ribosyl)-5,6-dimethylbenzimidazole. Nicotinate D-ribonucleotide + Dimethylbenzimidazole <=> Nicotinate + N1-(5-Phospho-alpha-D-ribosyl)-5,6-dimethylbenzimidazole + H+ (R04148, EC 2.4.2.21). Catalysed by nicotinate-nucleotide--dimethylbenzimidazole phosphoribosyltransferase: cobT (BMD_3069).
7. N1-(5-Phospho-alpha-D-ribosyl)-5,6-dimethylbenzimidazole => alpha-Ribazole. N1-(5-Phospho-alpha-D-ribosyl)-5,6-dimethylbenzimidazole + H2O <=> alpha-Ribazole + Orthophosphate (R04594, EC 3.1.3.73). Catalysed by alpha-ribazole phosphatase: cobC (BMD_1955).
8. Adenosine-GDP-cobinamide + alpha-Ribazole => Cobamide coenzyme. Cobamide coenzyme + GMP <=> Adenosine-GDP-cobinamide + alpha-Ribazole (R05223, EC 2.7.8.26). Catalysed by adenosylcobinamide-GDP ribazoletransferase: cobS (BMD_1954).

Reaction sequence 2
1. L-Glutamyl-tRNA(Glu) => (S)-4-Amino-5-oxopentanoate. L-Glutamyl-tRNA(Glu) + NADPH + H+ <=> (S)-4-Amino-5-oxopentanoate + tRNA(Glu) + NADP+ (R04109, EC 1.2.1.70). Catalysed by glutamyl-tRNA reductase: hemA (BMD_4672).
2. (S)-4-Amino-5-oxopentanoate => 5-Aminolevulinate. 5-Aminolevulinate <=> (S)-4-Amino-5-oxopentanoate (R02272, EC 5.4.3.8). Catalysed by glutamate-1-semialdehyde 2,1-aminomutase: gsaB (BMD_0411), hemL (BMD_4667).
3. 5-Aminolevulinate => Porphobilinogen. 2 5-Aminolevulinate <=> Porphobilinogen + 2 H2O (R00036, EC 4.2.1.24). Catalysed by porphobilinogen synthase: hemB (BMD_4668).
4. Porphobilinogen => Hydroxymethylbilane. 4 Porphobilinogen + H2O <=> Hydroxymethylbilane + 4 Ammonia (R00084, EC 2.5.1.61). Catalysed by hydroxymethylbilane synthase: hemC (BMD_4670).
5. Hydroxymethylbilane => Uroporphyrinogen III. Hydroxymethylbilane <=> Uroporphyrinogen III + H2O (R03165, EC 4.2.1.75). Catalysed by uroporphyrinogen-III synthase: hemD (BMD_2461), hemD (BMD_4669).
6. Uroporphyrinogen III => Coproporphyrinogen III. Uroporphyrinogen III <=> Coproporphyrinogen III + 4 CO2 (R03197, EC 4.1.1.37). Catalysed by uroporphyrinogen decarboxylase: hemE (BMD_0601).
7. Coproporphyrinogen III => Coproporphyrin III. Coproporphyrinogen III + 3 Oxygen <=> Coproporphyrin III + 3 Hydrogen peroxide (R04178, EC 1.3.3.15). Catalysed by protoporphyrinogen/coproporphyrinogen III oxidase: hemG (BMD_0603), hemG (BMD_3961).
8. Coproporphyrin III => Fe-coproporphyrin III. Fe-coproporphyrin III + 2 H+ <=> Coproporphyrin III + Fe2+ (R11329, EC 4.99.1.9). Catalysed by protoporphyrin/coproporphyrin ferrochelatase: hemH (BMD_0602).
9. Fe-coproporphyrin III => Heme. Fe-coproporphyrin III + 2 Hydrogen peroxide <=> Heme + 2 CO2 + 4 H2O (R11522, EC 1.3.98.5). Catalysed by hydrogen peroxide-dependent heme synthase: BMD_5189.

Reaction sequence 3
1. L-Glutamyl-tRNA(Glu) => (S)-4-Amino-5-oxopentanoate. Reaction R04109 (hemA), as in step 1 of reaction sequence 2.
2. (S)-4-Amino-5-oxopentanoate => 5-Aminolevulinate. Reaction R02272 (gsaB, hemL), as in step 2 of reaction sequence 2.
3. 5-Aminolevulinate => Porphobilinogen. Reaction R00036 (hemB), as in step 3 of reaction sequence 2.
4. Porphobilinogen => Hydroxymethylbilane. Reaction R00084 (hemC), as in step 4 of reaction sequence 2.
5. Hydroxymethylbilane => Uroporphyrinogen III. Reaction R03165 (hemD), as in step 5 of reaction sequence 2.
6. Uroporphyrinogen III => Precorrin 2. 2 S-Adenosyl-L-methionine + Uroporphyrinogen III <=> 2 S-Adenosyl-L-homocysteine + Precorrin 2 (R03194, EC 2.1.1.107). Catalysed by uroporphyrin-III C-methyltransferase: nasF (BMD_1142), cysG (BMD_2596), sirA (BMD_4914).
7. Precorrin 2 => Sirohydrochlorin. Precorrin 2 + NAD+ <=> Sirohydrochlorin + NADH + H+ (R03947, EC 1.3.1.76). Catalysed by precorrin-2 dehydrogenase: sirC (BMD_4912).
8. Sirohydrochlorin => Siroheme. Siroheme + 2 H+ <=> Fe2+ + Sirohydrochlorin (R02864, EC 4.99.1.4). Catalysed by sirohydrochlorin ferrochelatase: sirB (BMD_4913).

Reaction sequence 4
1. Uroporphyrinogen III => Precorrin 2. Reaction R03194 (nasF, cysG, sirA), as in step 6 of reaction sequence 3.
2. Precorrin 2 => Sirohydrochlorin. Reaction R03947 (sirC), as in step 7 of reaction sequence 3.
3. Sirohydrochlorin => Cobalt-sirohydrochlorin. Sirohydrochlorin + Cobalt ion <=> Cobalt-sirohydrochlorin + 2 H+ (R05807, EC 4.99.1.3). Catalysed by sirohydrochlorin cobaltochelatase: cbiX (BMD_2605).
4. Cobalt-sirohydrochlorin => Cobalt-factor III. Cobalt-sirohydrochlorin + S-Adenosyl-L-methionine <=> Cobalt-factor III + S-Adenosyl-L-homocysteine (R05808, EC 2.1.1.151). Catalysed by precorrin-2/cobalt-factor-2 C20-methyltransferase: cbiL (BMD_2600).
5. Cobalt-factor III => Cobalt-precorrin 4. S-Adenosyl-L-methionine + Cobalt-factor III + Reduced acceptor <=> S-Adenosyl-L-homocysteine + Cobalt-precorrin 4 + Acceptor (R11580, EC 2.1.1.272). Catalysed by cobalt-factor III methyltransferase: cbiH (BMD_2606).
6. Cobalt-precorrin 4 => Cobalt-precorrin 5A. Cobalt-precorrin 4 + S-Adenosyl-L-methionine <=> Cobalt-precorrin 5A + S-Adenosyl-L-homocysteine (R05810, EC 2.1.1.271). Catalysed by precorrin-4/cobalt-precorrin-4 C11-methyltransferase: cbiF (BMD_2599).
7. Cobalt-precorrin 5A => Cobalt-precorrin 5B. Cobalt-precorrin 5A + H2O <=> Cobalt-precorrin 5B + Acetaldehyde (R07772, EC 3.7.1.12). Catalysed by cobalt-precorrin 5A hydrolase: cbiG (BMD_2598).
8. Cobalt-precorrin 5B => Cobalt-precorrin 6. Cobalt-precorrin 5B + S-Adenosyl-L-methionine <=> Cobalt-precorrin 6 + S-Adenosyl-L-homocysteine (R07773, EC 2.1.1.195). Catalysed by cobalt-precorrin-5B (C1)-methyltransferase: cbiD (BMD_2602).
9. Cobalt-precorrin 6 => Cobalt-dihydro-precorrin 6. Cobalt-precorrin 6 + NADH + H+ <=> Cobalt-dihydro-precorrin 6 + NAD+ (R05812, EC 1.3.1.106). Catalysed by precorrin-6A/cobalt-precorrin-6A reductase: cbiJ (BMD_2604).
10. Cobalt-dihydro-precorrin 6 => Cobalt-precorrin 7. Cobalt-dihydro-precorrin 6 + S-Adenosyl-L-methionine <=> Cobalt-precorrin 7 + S-Adenosyl-L-homocysteine + CO2 (R07774, EC 2.1.1.196). Catalysed by precorrin-6B C5,15-methyltransferase / cobalt-precorrin-6B C5,C15-methyltransferase: cbiET (BMD_2601).
11. Cobalt-precorrin 7 => Cobalt-precorrin 8. Cobalt-precorrin 7 + S-Adenosyl-L-methionine <=> Cobalt-precorrin 8 + S-Adenosyl-L-homocysteine (R07775, EC 2.1.1.289). Catalysed by precorrin-6B C5,15-methyltransferase / cobalt-precorrin-6B C5,C15-methyltransferase: cbiET.
12. Cobalt-precorrin 8 <=> Cobyrinate (R05814, EC 5.4.99.60). Catalysed by precorrin-8X/cobalt-precorrin-8 methylmutase: cbiC (BMD_2603).
13. Cobyrinate => Cob(II)yrinate a,c diamide. Cobyrinate + 2 L-Glutamine + 2 ATP + 2 H2O <=> Cob(II)yrinate a,c diamide + 2 L-Glutamate + 2 ADP + 2 Orthophosphate (R05815, EC 6.3.5.11). Catalysed by cobyrinic acid a,c-diamide synthase: cbiA (BMD_2597).

Reaction sequence 5 (genes listed for only part of it)
1. L-Glutamate => L-Glutamyl-tRNA(Glu). Reaction R05578. No gene is listed for this step.
2. L-Glutamyl-tRNA(Glu) => (S)-4-Amino-5-oxopentanoate. Reaction R04109 (hemA), as in step 1 of reaction sequence 2.
3. (S)-4-Amino-5-oxopentanoate => 5-Aminolevulinate. Reaction R02272 (gsaB, hemL), as in step 2 of reaction sequence 2.
4. 5-Aminolevulinate => Porphobilinogen. Reaction R00036 (hemB), as in step 3 of reaction sequence 2.
5. Porphobilinogen => Hydroxymethylbilane. Reaction R00084 (hemC), as in step 4 of reaction sequence 2.
6. Hydroxymethylbilane => Uroporphyrinogen III. Reaction R03165 (hemD), as in step 5 of reaction sequence 2.
7. Uroporphyrinogen III => Coproporphyrinogen III. Reaction R03197 (hemE), as in step 6 of reaction sequence 2.
8. Coproporphyrinogen III => Protoporphyrinogen IX. Coproporphyrinogen III + 2 S-Adenosyl-L-methionine <=> Protoporphyrinogen IX + 2 CO2 + 2 L-Methionine + 2 5'-Deoxyadenosine (R06895, EC 1.3.98.3). Catalysed by oxygen-independent coproporphyrinogen III oxidase: BMD_0573, hemN (BMD_4554).
9. Protoporphyrinogen IX => Protoporphyrin. Protoporphyrinogen IX + 3 Oxygen <=> Protoporphyrin + 3 Hydrogen peroxide (R03222, EC 1.3.3.4). Catalysed by protoporphyrinogen/coproporphyrinogen III oxidase: hemG.
10. Protoporphyrin => Heme. Protoporphyrin + Fe2+ <=> Heme + 2 H+ (R00310, EC 4.98.1.1). Catalysed by protoporphyrin/coproporphyrin ferrochelatase: hemH.

Reaction sequence 6 (genes listed for only part of it)
1. Uroporphyrinogen III => Precorrin 2. Reaction R03194 (nasF, cysG, sirA), as in step 6 of reaction sequence 3.
2. Precorrin 2 => Precorrin 3A. S-Adenosyl-L-methionine + Precorrin 2 <=> S-Adenosyl-L-homocysteine + Precorrin 3A + H+ (R03948, EC 2.1.1.130). Catalysed by precorrin-2/cobalt-factor-2 C20-methyltransferase: cbiL.
3. Precorrin 3A => Precorrin 3B. Reaction R05217. No gene is listed for this step.
4. Precorrin 3B => Precorrin 4. Reaction R05180. No gene is listed for this step.
5. Precorrin 4 => Precorrin 5. S-Adenosyl-L-methionine + Precorrin 4 <=> S-Adenosyl-L-homocysteine + Precorrin 5 (R05181, EC 2.1.1.133). Catalysed by precorrin-4/cobalt-precorrin-4 C11-methyltransferase: cbiF.
6. Precorrin 5 => Precorrin 6X. Reaction R05219. No gene is listed for this step.
7. Precorrin 6X => Precorrin 6Y. Precorrin 6Y + NADP+ <=> Precorrin 6X + NADPH + H+ (R05150, EC 1.3.1.54). Catalysed by precorrin-6A/cobalt-precorrin-6A reductase: cbiJ.
8. Precorrin 6Y => Precorrin 8X. 2 S-Adenosyl-L-methionine + Precorrin 6Y <=> 2 S-Adenosyl-L-homocysteine + Precorrin 8X + CO2 (R05149, EC 2.1.1.132). Catalysed by precorrin-6B C5,15-methyltransferase / cobalt-precorrin-6B C5,C15-methyltransferase: cbiET.
9. Precorrin 8X <=> Hydrogenobyrinate (R05177, EC 5.4.99.61). Catalysed by precorrin-8X/cobalt-precorrin-8 methylmutase: cbiC.
10. Hydrogenobyrinate => Hydrogenobyrinate a,c diamide. Hydrogenobyrinate + 2 L-Glutamine + 2 ATP + 2 H2O <=> Hydrogenobyrinate a,c diamide + 2 Orthophosphate + 2 L-Glutamate + 2 ADP (R05224, EC 6.3.5.9). Catalysed by cobyrinic acid a,c-diamide synthase: cbiA.
11. Hydrogenobyrinate a,c diamide => Cob(II)yrinate a,c diamide. Reaction R05227. No gene is listed for this step.

Further reactions
Cob(I)yrinate a,c diamide => Adenosyl cobyrinate a,c diamide. Cob(I)yrinate a,c diamide + ATP <=> Adenosyl cobyrinate a,c diamide + Triphosphate (R05220, EC 2.5.1.17). Catalysed by cob(I)alamin adenosyltransferase: BMD_1957; cob(I)alamin adenosyltransferase: btuR.
Uroporphyrinogen I => Coproporphyrinogen I. Uroporphyrinogen I <=> Coproporphyrinogen I + 4 CO2 (R04972, EC 4.1.1.37). Catalysed by uroporphyrinogen decarboxylase: hemE.
Fe2+ => Fe3+. Oxygen + 4 Fe2+ + 4 H+ <=> 4 Fe3+ + 2 H2O (R00078, EC 1.16.3.1). Catalysed by bacterioferritin: BMD_1538.
Heme => Heme O. Heme + H2O + trans,trans-Farnesyl diphosphate <=> Heme O + Diphosphate (R07411, EC 2.5.1.141). Catalysed by heme o synthase: ctaB (BMD_1352), cyoE (BMD_2042).
Heme O => Heme A. Heme O + H2O + 2 Acceptor <=> Heme A + 2 Reduced acceptor (R07412, EC 1.17.99.9). Catalysed by heme a synthase: ctaA (BMD_1351), BMD_1867.
Adenosyl cobinamide => Adenosyl cobyrinate hexaamide. Adenosyl cobyrinate hexaamide + (R)-1-Aminopropan-2-ol <=> Adenosyl cobinamide + H2O (R05226, EC 3.5.1.90). Catalysed by adenosylcobinamide hydrolase: BMD_1950.
Cob(I)alamin => Cobamide coenzyme. ATP + Cob(I)alamin <=> Triphosphate + Cobamide coenzyme (R01492, EC 2.5.1.17). Catalysed by cob(I)alamin adenosyltransferase: BMD_1957; cob(I)alamin adenosyltransferase: btuR.
L-Threonine O-3-phosphate => D-1-Aminopropan-2-ol O-phosphate. L-Threonine O-3-phosphate <=> D-1-Aminopropan-2-ol O-phosphate + CO2 (R06530, EC 4.1.1.81). Catalysed by threonine-phosphate decarboxylase: cobD (BMD_1952).
Cobinamide => Adenosyl cobinamide. ATP + Cobinamide <=> Triphosphate + Adenosyl cobinamide (R07268, EC 2.5.1.17). Catalysed by cob(I)alamin adenosyltransferase: BMD_1957; cob(I)alamin adenosyltransferase: btuR.

Name of this pathway: Porphyrin metabolism - Priestia megaterium DSM 319
KEGG pathway bmd00860
Class: Metabolism > Metabolism of cofactors and vitamins

Modules complete in this genome
Cobalamin biosynthesis, cobyrinate a,c-diamide => cobalamin (M00122)
Siroheme biosynthesis, glutamyl-tRNA => siroheme (M00846)
Heme biosynthesis, bacteria, glutamyl-tRNA => coproporphyrin III => heme (M00926)
